230_or_mb1_mdr_rdr_dp_mb2_lib_bz_fix (JorgeAEP/JorgeEspejel_MasterThesis): Vitamin B6 metabolism
Organism: an organism or community that the file does not name
3 reactions and 1 gene.
The model file names no subsystems; reactions are grouped by the subsystem or pathway that their identifiers have in BiGG, VMH, KEGG or MetaCyc, so a group may be only a fragment of its pathway.

- Pyridoxamine + Pyruvate <=> L-Alanine + Pyridoxal in the cytosol. Pyridoxamine-pyruvic transaminase, no gene assigned.
- H+ + NADPH + Pyridoxal => NADP+ + Pyridoxine in the cytosol. Pyridoxine:NADP+ 4-oxidoreductase (EC 1.1.1.65), no gene assigned. Rhea 16129, 16130; KEGG R01708; MetaNetX MNXR103366.
- O2 + Pyridoxine => Hydrogen peroxide + Pyridoxal in the cytosol. Pyridoxine oxidase (EC 1.1.3.12, 1.4.3.5), encoded by OLAFBI_01482. Rhea 15033, 15034; KEGG R01711; MetaNetX MNXR103363.